Path2Models BMID000000141213: Purine metabolism
Organism: Mycoplasma pneumoniae 309
52 reactions and 36 genes.
The model assigns no subsystems; reactions are grouped by the KEGG pathway of their KEGG reaction, so a group may be only a fragment of its pathway. Arrows are two-way because the pipeline did not curate directions.

1. ATP:pyruvate 2-O-phosphotransferase (MNXR4545_i), EC 2.7.1.40
   pyruvate + ATP <=> H(+) + ADP + phosphoenolpyruvate  (intracellular)
   Genes: MPNA3030 or MetaCyc_GJU8_317_MONOMER
   KEGG R00200

2. GTP:pyruvate 2-O-phosphotransferase (MNXR59149_i), EC 2.7.1.40
   H(+) + pyruvate + GTP <=> H(+) + GDP(2-) + phosphoenolpyruvate  (intracellular)
   Genes: MPNA3030
   KEGG R00430

3. 2'-Deoxyguanosine 5'-diphosphate:oxidized-thioredoxin 2'-oxidoreductase (MNXR55888_i), EC 1.17.4.1
   thioredoxin + GDP(2-) <=> thioredoxin disulfide + H2O + dGDP  (intracellular)
   Genes: MPNA3220 or MPNA3240 or MetaCyc_GJU8_345_MONOMER or MetaCyc_GJU8_347_MONOMER
   KEGG R02019

4. ATP:dGMP phosphotransferase (MNXR55214_i), EC 2.7.4.12, 2.7.4.8
   dGDP + ADP <=> ATP + dGMP(2-)  (intracellular)
   Genes: MPNA2460
   KEGG R02090

5. ATP:deoxyguanosine 5'-phosphotransferase (MNXR1527_i), EC 2.7.1.113, 2.7.1.74
   H(+) + dGMP(2-) + ADP <=> ATP + 2'-deoxyguanosine  (intracellular)
   Genes: MetaCyc_GJU8_415_MONOMER
   KEGG R01967

6. Deoxyguanosine:orthophosphate ribosyltransferase (MNXR4525_i), EC 2.4.2.1, 2.4.2.4
   guanine + 2-deoxy-alpha-D-ribose 1-phosphate(2-) <=> 2'-deoxyguanosine + phosphate  (intracellular)
   Genes: MPNA0620
   KEGG R01969

7. dGTP:pyruvate 2-O-phosphotransferase (MNXR59293_i), EC 2.7.1.40
   pyruvate + dGTP(3-) <=> H(+) + dGDP + phosphoenolpyruvate  (intracellular)
   Genes: MPNA3030
   KEGG R01858

8. ATP:dGDP phosphotransferase (MNXR55762_i), EC 2.7.4.6
   H(+) + ATP + dGDP <=> dGTP(3-) + ADP  (intracellular)
   Genes: MPNA3030
   KEGG R01857

9. Deoxyguanosine 5'-triphosphate:DNA deoxynucleotidyltransferase (DNA-directed) (MNXR14583_i), EC 2.7.7.7
   diphosphate(3-) + DNA <=> dGTP(3-) + DNA  (intracellular)
   Genes: MPNA0010 or MPNA0070 or MPNA0340 or MPNA3780 or MPNA3790 or MPNA4500 or MPNA6180
   KEGG R00376

10. Deoxyadenosine 5'-triphosphate:DNA deoxynucleotidyltransferase (DNA-directed) (MNXR14582_i), EC 2.7.7.7
   diphosphate(3-) + DNA <=> dATP + DNA  (intracellular)
   Genes: MPNA0010 or MPNA0070 or MPNA0340 or MPNA3780 or MPNA3790 or MPNA4500 or MPNA6180
   KEGG R00375

11. dATP:pyruvate 2-O-phosphotransferase (MNXR59224_i), EC 2.7.1.40
   pyruvate + dATP <=> H(+) + dADP + phosphoenolpyruvate  (intracellular)
   Genes: MPNA3030
   KEGG R01138

12. 2'-Deoxyadenosine 5'-diphosphate:oxidized-thioredoxin 2'-oxidoreductase (MNXR55886_i), EC 1.17.4.1
   thioredoxin + ADP <=> thioredoxin disulfide + H2O + dADP  (intracellular)
   Genes: MPNA3220 or MPNA3240
   KEGG R02017

13. ATP:dAMP phosphotransferase (MNXR55198_i), EC 2.7.4.11, 2.7.4.3
   dADP + ADP <=> ATP + dAMP  (intracellular)
   Genes: MPNA1850
   KEGG R01547

14. ATP:deoxyadenosine 5'-phosphotransferase (MNXR1405_i), EC 2.7.1.74, 2.7.1.76
   H(+) + dAMP + ADP <=> ATP + 2'-deoxyadenosine  (intracellular)
   Genes: MetaCyc_GJU8_415_MONOMER
   KEGG R02089

15. Deoxyadenosine:orthophosphate ribosyltransferase (MNXR4523_i), EC 2.4.2.1, 2.4.2.4
   adenine + 2-deoxy-alpha-D-ribose 1-phosphate(2-) <=> 2'-deoxyadenosine + phosphate  (intracellular)
   Genes: MPNA0620 or MetaCyc_GJU8_65_MONOMER
   KEGG R02557

16. Deoxyadenosine aminohydrolase (MNXR1403_i), EC 3.5.4.17, 3.5.4.4
   H(+) + H2O + 2'-deoxyadenosine <=> NH4(+) + 2'-deoxyinosine  (intracellular)
   KEGG R02556

17. Deoxyinosine:orthophosphate ribosyltransferase (MNXR4527_i), EC 2.4.2.1, 2.4.2.4
   hypoxanthine + 2-deoxy-alpha-D-ribose 1-phosphate(2-) <=> phosphate + 2'-deoxyinosine  (intracellular)
   Genes: MPNA0620
   KEGG R02748

18. ATP:carbamate phosphotransferase (MNXR1064_i), EC 2.7.2.2
   2 H(+) + carbamoyl phosphate(2-) + ADP <=> CO(2) + NH4(+) + ATP  (intracellular)
   Genes: MPNA3070 or MetaCyc_GJU8_329_MONOMER
   KEGG R00150

19. Guanine aminohydrolase (MNXR2844_i), EC 3.5.4.3
   H(+) + H2O + guanine <=> NH4(+) + 9H-xanthine  (intracellular)
   KEGG R01676

20. Adenosine aminohydrolase (MNXR466_i), EC 3.5.4.4
   H(+) + H2O + adenosine <=> NH4(+) + inosine  (intracellular)
   KEGG R01560

21. inosine:phosphate alpha-D-ribosyltransferase (MNXR4526_i), EC 2.4.2.1, 2.4.2.15, 2.4.2.44
   hypoxanthine + alpha-D-ribose 1-phosphate(2-) <=> inosine + phosphate  (intracellular)
   Genes: MPNA0620
   KEGG R01863

22. Xanthosine-5'-phosphate:ammonia ligase (AMP-forming) (MNXR2788_i), EC 6.3.4.1, 6.3.5.2
   2 H(+) + diphosphate(3-) + GMP(3-) + AMP <=> NH4(+) + 5'-xanthylate(2-) + ATP  (intracellular)
   KEGG R01230

23. XMP:pyrophosphate phosphoribosyltransferase (MNXR56050_i), EC 2.4.2.22, 2.4.2.8
   9H-xanthine + 5-phosphoribosyl diphosphate <=> diphosphate(3-) + 5'-xanthylate(2-)  (intracellular)
   Genes: MPNA6720
   KEGG R02142

24. ATP:polynucleotide adenylyltransferase (MNXR59150_i), EC 2.7.7.19, 2.7.7.48, 2.7.7.6
   ATP + A 3'-phosphopolynucleotide <=> diphosphate(3-) + A 3'-phosphopolynucleotide  (intracellular)
   Genes: MPNA0240 or MPNA1910 or MPNA5150 or MPNA5160
   KEGG R00435

25. GTP:RNA guanylyltransferase (DNA-directed) (MNXR59156_i), EC 2.7.7.48, 2.7.7.6
   A 3'-phosphopolynucleotide + GTP <=> diphosphate(3-) + A 3'-phosphopolynucleotide  (intracellular)
   Genes: MPNA0240 or MPNA1910 or MPNA5150 or MPNA5160
   KEGG R00441

26. AMP:diphosphate phospho-D-ribosyltransferase (MNXR54984_i), EC 2.4.2.7, 2.4.2.8
   adenine + 5-phosphoribosyl diphosphate <=> diphosphate(3-) + AMP  (intracellular)
   Genes: MPNA3950 or MetaCyc_GJU8_426_MONOMER
   KEGG R00190

27. IMP:diphosphate phospho-D-ribosyltransferase (MNXR55640_i), EC 2.4.2.8
   hypoxanthine + 5-phosphoribosyl diphosphate <=> diphosphate(3-) + IMP(2-)  (intracellular)
   Genes: MPNA6720 or MetaCyc_GJU8_734_MONOMER
   KEGG R01132

28. 5'-Inosinate phosphoribohydrolase (MNXR56494_i), EC 3.2.2.12
   hypoxanthine + D-ribose 5-phosphate <=> IMP(2-) + H2O  (intracellular)
   Genes: MPNA6720
   KEGG R01128

29. IMP:NAD+ oxidoreductase (MNXR3100_i), EC 1.1.1.205
   H(+) + NADH(2-) + 5'-xanthylate(2-) <=> IMP(2-) + H2O + NAD(+)  (intracellular)
   KEGG R01130

30. IMP:L-aspartate ligase (GDP-forming) (MNXR54990_i), EC 6.3.4.4
   H(+) + IMP(2-) + L-aspartate(1-) + GTP <=> 2 H(+) + GDP(2-) + N(6)-(1,2-dicarboxylatoethyl)-AMP(4-) + phosphate  (intracellular)
   KEGG R01135

31. N6-(1,2-dicarboxyethyl)AMP AMP-lyase (fumarate-forming) (MNXR514_i), EC 4.3.2.2
   AMP + fumarate(2-) <=> N(6)-(1,2-dicarboxylatoethyl)-AMP(4-)  (intracellular)
   KEGG R01083

32. ATP:GMP phosphotransferase (MNXR55568_i), EC 2.7.4.8
   H(+) + GMP(3-) + ATP <=> GDP(2-) + ADP  (intracellular)
   Genes: MPNA2460 or MetaCyc_GJU8_259_MONOMER
   KEGG R00332

33. ATP:GDP phosphotransferase (MNXR55757_i), EC 2.7.4.6, 2.7.4.8
   H(+) + GTP + ADP <=> ATP + GDP(2-)  (intracellular)
   Genes: MPNA3030
   KEGG R00330

34. GTP phosphohydrolase (MNXR55786_i), EC 3.6.1.15, 3.6.1.3, 3.6.1.5, 3.6.5.-, 3.6.5.1, 3.6.5.2, 3.6.5.3, 3.6.5.4, 3.6.5.5, 3.6.5.6, 3.6.5.n1
   H(+) + H2O + GTP <=> H(+) + GDP(2-) + phosphate  (intracellular)
   Genes: MetaCyc_GJU8_262_MONOMER or MetaCyc_GJU8_616_MONOMER
   KEGG R00335

35. guanosine-3',5'-bis(diphosphate) 3'-diphosphohydrolase (MNXR55843_i), EC 3.1.7.2
   H(+) + guanosine 3',5'-bis(diphosphate) + H2O <=> diphosphate(3-) + GDP(2-)  (intracellular)
   Genes: MetaCyc_GJU8_428_MONOMER
   KEGG R00336

36. GMP:diphosphate 5-phospho-alpha-D-ribosyltransferase (MNXR55611_i), EC 2.4.2.22, 2.4.2.7, 2.4.2.8
   guanine + 5-phosphoribosyl diphosphate <=> diphosphate(3-) + GMP(3-)  (intracellular)
   Genes: MPNA6720 or MPNA3950 or MetaCyc_GJU8_734_MONOMER
   KEGG R01229

37. Guanosine 5'-monophosphate phosphohydrolase (MNXR3882_i), EC 3.1.3.1, 3.1.3.2, 3.1.3.25, 3.1.3.31, 3.1.3.5, 3.1.3.6, 3.6.1.11
   guanosine + phosphate <=> GMP(3-) + H2O  (intracellular)
   KEGG R01227

38. Xanthosine-5'-phosphate:L-glutamine amido-ligase (AMP-forming) (MNXR32727_i), EC 6.3.4.1, 6.3.5.2
   H2O + 5'-xanthylate(2-) + ATP + L-glutamine zwitterion <=> 2 H(+) + diphosphate(3-) + GMP(3-) + AMP + L-glutamate  (intracellular)
   KEGG R01231

39. 1-(5'-Phosphoribosyl)-5-amino-4-imidazolecarboxamide:pyrophosphate phosphoribosyltransferase (MNXR54985_i), EC 2.4.2.7
   5-phosphoribosyl diphosphate + 5-amino-4-imidazolecarboxyamide <=> diphosphate(3-) + 5-amino-1-(5-phospho-D-ribosyl)imidazole-4-carboxamide(2-)  (intracellular)
   Genes: MPNA3950
   KEGG R04378

40. Xanthosine:orthophosphate ribosyltransferase (MNXR4528_i), EC 2.4.2.-, 2.4.2.1
   9H-xanthine + alpha-D-ribose 1-phosphate(2-) <=> xanthosine + phosphate  (intracellular)
   Genes: MPNA0620 or MetaCyc_GJU8_65_MONOMER
   KEGG R02297

41. ATP:dADP phosphotransferase (MNXR55765_i), EC 2.7.4.6
   ATP + dADP <=> dATP + ADP  (intracellular)
   Genes: MPNA3030
   KEGG R01137

42. ATP:D-ribose-5-phosphate diphosphotransferase (MNXR55861_i), EC 2.7.6.1
   H(+) + AMP + 5-phosphoribosyl diphosphate <=> ATP + D-ribose 5-phosphate  (intracellular)
   Genes: MPNA0730 or MetaCyc_GJU8_76_MONOMER
   KEGG R01049

43. ATP:AMP phosphotransferase (MNXR479_i), EC 2.7.4.3
   AMP + ATP <=> 2 ADP  (intracellular)
   Genes: MPNA1850 or MetaCyc_GJU8_198_MONOMER
   KEGG R00127

44. Adenosine:phosphate alpha-D-ribosyltransferase (MNXR4522_i), EC 2.4.2.1, 2.4.2.28
   adenosine + phosphate <=> adenine + alpha-D-ribose 1-phosphate(2-)  (intracellular)
   Genes: MPNA0620 or MetaCyc_GJU8_65_MONOMER
   KEGG R01561

45. Adenosine ribohydrolase (MNXR56080_i), EC 3.2.2.1, 3.2.2.7, 3.2.2.8
   H2O + adenosine <=> adenine + beta-D-ribose  (intracellular)
   Genes: MPNA0620
   KEGG R01245

46. guanosine:phosphate alpha-D-ribosyltransferase (MNXR4524_i), EC 2.4.2.1, 2.4.2.15
   guanine + alpha-D-ribose 1-phosphate(2-) <=> guanosine + phosphate  (intracellular)
   Genes: MPNA0620
   KEGG R02147

47. ATP:ADP phosphatransferase (MNXR883_i), EC 2.4.2.12, 2.7.4.6, 3.6.4.10
   ATP + ADP <=> ATP + ADP  (intracellular)
   Genes: MPNA3030
   KEGG R00124

48. Carbamoyl-phosphate:oxamate carbamoyltransferase (MNXR4001_i), EC 2.1.3.5
   oxalurate + phosphate <=> carbamoyl phosphate(2-) + oxamate  (intracellular)
   KEGG R02937

49. (S)-Ureidoglycolate:NADP+ oxidoreductase (MNXR6856_i), EC 1.1.1.154
   H(+) + oxalurate + NADPH <=> (-)-ureidoglycolate + NADP(+)  (intracellular)
   KEGG R02936

50. 10-Formyltetrahydrofolate:5'-phosphoribosylglycinamide formyltransferase (MNXR2551_i), EC 2.1.2.2
   H(+) + N(2)-formyl-N(1)-(5-phospho-D-ribosyl)glycinamide(2-) + (6S)-5,6,7,8-tetrahydrofolate <=> 10-formyltetrahydrofolate(2-) + N(1)-(5-phospho-D-ribosyl)glycinamide(1-)  (intracellular)
   KEGG R04325

51. guanosine 3'-diphosphate 5'-triphosphate 5'-phosphohydrolase (MNXR55609_i), EC 3.6.1.11, 3.6.1.40
   2 H(+) + guanosine 3',5'-bis(diphosphate) + phosphate <=> H(+) + guanosine 3'-diphosphate 5'-triphosphate + H2O  (intracellular)
   KEGG R03409

52. ATP:GTP 3'-diphosphotransferase (MNXR55610_i), EC 2.7.6.5
   H(+) + AMP + guanosine 3'-diphosphate 5'-triphosphate <=> ATP + GTP  (intracellular)
   Genes: MPNA3970 or MetaCyc_GJU8_428_MONOMER
   KEGG R00429